Glycolysis / Gluconeogenesis in an organism or community that the file does not name
Subsystem of Model Exported from COBRA Toolbox (emilpaulitz/PCM), a genome-scale metabolic model of an organism or community that the file does not name. It holds 13 reactions and 32 genes.

- 2-Phosphoglycerate <=> H2O, water + Phosphoenolpyruvate in the chloroplast. 2-phospho-D-glycerate hydro-lyase (phosphoenolpyruvate-forming) (EC 4.2.1.11), encoded by ATYo_0_1G66420.
- H2O, water + NAD+ + Acetaldehyde => NADH + Acetate + 2 H+, proton in the chloroplast. acetaldehyde:NAD+ oxidoreductase (EC 1.2.1.3, 1.2.1.5), encoded by At4g34240. Imported from aragem model, gpr from Uniprot
- 2 Pyruvate + H+, proton => CO2, carbon dioxide + 2-Acetolactate in the chloroplast. pyruvate:pyruvate acetaldehydetransferase (decarboxylating); (EC 2.2.1.6), encoded by ATYo_0_3G43890.
- Adenosine 5-triphosphate + H+, proton + D-Fructose 6-phosphate => Adenosine 5-diphosphate + Fructose 1,6-bisphosphate in the chloroplast. ATP:D-fructose-6-phosphate 1-phosphotransferase (EC 2.7.1.11), encoded by ATYo_0_2G21980 or ATYo_0_5G60240.
- Adenosine 5-diphosphate + Phosphoenolpyruvate + H+, proton => Adenosine 5-triphosphate + Pyruvate in the chloroplast. Pyr kinase (EC 2.7.1.40), encoded by (ATYo_0_1G39180 and ATYo_0_3G32130) or (ATYo_0_3G32130 and ATYo_0_5G51760).
- H2O, water + Adenosine 5-triphosphate + Pyruvate => Orthophosphate + Adenosine 5-monophosphate + Phosphoenolpyruvate + 2 H+, proton in the chloroplast. ATP:pyruvate,water phosphotransferase (EC 2.7.9.2), encoded by GRMZM2G412611_T01.CDS. Evidence and GPR from Uniprot or BRENDA
- 2 H+, proton + Glucose 1-phosphate <=> alpha-D-Glucose 6-phosphate in the chloroplast. alpha-D-Glucose 1-phosphate 1,6-phosphomutase (EC 5.4.2.2), encoded by ATYo_0_5G50690.
- H2O, water + NADP+ + Acetaldehyde => NADPH + Acetate + 2 H+, proton in the chloroplast. acetaldehyde:NADP+ oxidoreductase (EC 1.2.1.4, 1.2.1.5), no gene assigned. Imported from aragem model, gpr from Uniprot
- H2O, water + NADP+ + Glyceraldehyde 3-phosphate => NADPH + 2 H+, proton + 3-Phosphoglycerate in the chloroplast. D-glyceraldehyde 3-phosphate:NADP+ oxidoreductase (EC 1.2.1.9, 1.2.1.90), no gene assigned. Imported from aragem model, gpr from Uniprot
- 2-Phosphoglycerate <=> 3-Phosphoglycerate in the chloroplast. D-phosphoglycerate 2,3-phosphomutase (EC 5.4.2.11, 5.4.2.12), encoded by ATYo_0_1G30790 or ATYo_0_1G70230.
- Glyceraldehyde 3-phosphate <=> Dihydroxyacetone phosphate in the chloroplast. D-glyceraldehyde-3-phosphate aldose-ketose-isomerase (EC 5.3.1.1), encoded by ATYo_0_2G20830.
- alpha-D-Glucose <=> beta-D-Glucose in the chloroplast. D-glucose 1-epimerase (EC 5.1.3.3), encoded by GRMZM2G047592_T01.CDS or GRMZM2G047592_T02.CDS or GRMZM2G047592_T03.CDS or GRMZM2G041356_T02.CDS or GRMZM5G898915_T05.CDS or GRMZM2G100452_T01.CDS or GRMZM2G125233_T02.CDS or GRMZM2G092621_T01.CDS or GRMZM2G041356_T01.CDS or GRMZM2G125233_T01.CDS or GRMZM5G898915_T01.CDS or GRMZM2G315401_T02.CDS or GRMZM5G898915_T02.CDS or GRMZM2G315401_T01.CDS or GRMZM2G056629_T01.CDS or GRMZM5G898915_T04.CDS or GRMZM2G056629_T02.CDS or GRMZM2G056629_T03.CDS or GRMZM5G898915_T03.CDS. Evidence and GPR from Uniprot or BRENDA
- ThPP, Thiamine pyrophosphate + Acetaldehyde => 2-(alpha-Hydroxyethyl)thiamine diphosphate in the chloroplast. rxn00544 (EC 4.1.1.1), encoded by unknown gene. Evidence and GPR from Uniprot or BRENDA

Genes: ATYo_0_3G43890, ATYo_0_1G66420, ATYo_0_2G21980, ATYo_0_5G60240, ATYo_0_5G50690, ATYo_0_2G20830, ATYo_0_1G30790, ATYo_0_1G70230, ATYo_0_1G39180, ATYo_0_3G32130, ATYo_0_5G51760, At4g34240, GRMZM2G047592_T01.CDS, GRMZM2G047592_T02.CDS, GRMZM2G047592_T03.CDS, GRMZM2G041356_T02.CDS, GRMZM5G898915_T05.CDS, GRMZM2G100452_T01.CDS, GRMZM2G125233_T02.CDS, GRMZM2G092621_T01.CDS, GRMZM2G041356_T01.CDS, GRMZM2G125233_T01.CDS, GRMZM5G898915_T01.CDS, GRMZM2G315401_T02.CDS, GRMZM5G898915_T02.CDS, GRMZM2G315401_T01.CDS, GRMZM2G056629_T01.CDS, GRMZM5G898915_T04.CDS, GRMZM2G056629_T02.CDS, GRMZM2G056629_T03.CDS, GRMZM5G898915_T03.CDS, GRMZM2G412611_T01.CDS